MetaCyc:CMP phosphorylation in an organism or community that the file does not name
Subsystem of Model Exported from COBRA Toolbox (emilpaulitz/PCM), a genome-scale metabolic model of an organism or community that the file does not name. It holds 3 reactions and 1 gene.

1. ATP:CMP phosphotransferase
   Adenosine 5-triphosphate + Cytidine 5-monophosphate → Adenosine 5-diphosphate + CDP  (chloroplast)
   Note: Imported from aragem model, gpr from Uniprot

2. ATP:CMP phosphotransferase (reversible)
   Adenosine 5-diphosphate + CDP → Adenosine 5-triphosphate + Cytidine 5-monophosphate  (chloroplast)
   Note: Imported from aragem model, gpr from Uniprot

3. ATP:CDP phosphotransferase, EC 2.7.4.6
   Adenosine 5-triphosphate + CDP → Adenosine 5-diphosphate + Cytidine triphosphate  (chloroplast)
   Genes: ATCol_0_5G60300